Thiamine metabolism in Gardnerella pickettii JCP8017B
Subsystem of 1261063.4 (emmamglass/bacterialvaginosis_interactions), a genome-scale metabolic model of Gardnerella pickettii JCP8017B. It holds 7 reactions and 5 genes.
The model file names no subsystems; reactions are grouped by the subsystem or pathway that their identifiers have in BiGG, VMH, KEGG or MetaCyc, so a group may be only a fragment of its pathway.
Gene identifiers with a prefix, such as gvg:HMPREF0421_20209, appear to be sequence matches in KEGG and can belong to other species.

1. Hydroxymethylpyrimidine Kinase (Phosphorylating) (rxn28046_c), EC 2.7.1.49
   Toxopyrimidine + ATP ⇌ ADP + H+ + 4-Amino-5-phosphomethyl-2-methylpyrimidine  (cytosol)
   Genes: gvg:HMPREF0421_20209

2. Hydroxymethylpyrimidine Phosphokinase (rxn28109_c), EC 2.7.4.7
   4-Amino-5-phosphomethyl-2-methylpyrimidine + ATP ⇌ 4-Amino-2-methyl-5-diphosphomethylpyrimidine + ADP  (cytosol)
   Genes: gvg:HMPREF0421_20209

3. Hydroxyethylthiazole Kinase (rxn31983_c), EC 2.7.1.50
   4-Methyl-5--2-hydroxyethyl-thiazole + ATP ⇌ 4-Methyl-5--2-phosphoethyl-thiazole + ADP + H+  (cytosol)
   Genes: gvh:HMPREF9231_0090

4. Thiamin Hydrolase (rxn32104_c), EC 3.5.99.2
   Toxopyrimidine + 4-Methyl-5--2-hydroxyethyl-thiazole → H2O + Thiamin  (cytosol)
   Genes: gvh:HMPREF9231_0569

5. Thiamine Pyrophosphokinase (rxn32226_c), EC 2.7.6.2
   ATP + Thiamin ⇌ AMP + TPP + H+  (cytosol)
   Genes: gvg:HMPREF0421_21167

6. Thiamin Diphosphate Phosphohydrolase (rxn31790_c), EC 3.6.1.15
   TPP + H2O ⇌ Phosphate + H+ + Thiamine phosphate  (cytosol)
   Genes: psuu:Psuf_007680

7. Rxnqt-4191.D (rxn33098_c), EC 3.1.3.-, 3.1.3.100, 3.1.3.2
   Thiamine phosphate + H2O → Thiamin + Phosphate + H+  (cytosol)
   Genes: psuu:Psuf_007680

Genes: gvg:HMPREF0421_20209, psuu:Psuf_007680, gvg:HMPREF0421_21167, gvh:HMPREF9231_0090, gvh:HMPREF9231_0569